Reactions with no subsystem in an organism or community that the file does not name (part 27 of 112)
Subsystem of modelKMX_HSA (edkerk/pcSecYeastSpecies), a genome-scale metabolic model of an organism or community that the file does not name. It holds 17131 reactions and 738 genes.

- 679 ATP + 679 H2O + KLMA 30505 subunit → 679 H+ + 679 ADP + 679 phosphate + 33 L-glycine + 45 L-serine + 28 L-glutamate + 9 L-glutamine + 40 L-aspartate + 37 L-alanine + 27 L-asparagine + 23 L-arginine + 45 L-threonine + 16 L-cysteine + 12 L-tryptophan + 8 L-methionine + 37 L-leucine + 31 L-valine + 31 L-isoleucine + 25 L-lysine + 23 L-proline + 18 L-histidine + 16 L-phenylalanine + 20 L-tyrosine in the cytoplasm. r_KLMA_30505_subunit_degradation, no gene assigned.
- KLMA_30505_M9_misf → KLMA_30505_M9_misf2 in the endoplasmic reticulum. KLMA 30505 M9 cycle accumulation, no gene assigned.
- 5 GDP-alpha-D-mannose[Golgi] + KLMA 30505 M8[Golgi] → 5 GDP[Golgi] + KLMA 30505 M8 GNG G1[Golgi] in the Golgi. KLMA 30505 M8 GLNG Golgi N linked glycosylation I sec Och1p complex, no gene assigned.
- 5 GDP-alpha-D-mannose[Golgi] + KLMA 30505 M8 GNG G1[Golgi] → 5 GDP[Golgi] + KLMA 30505 M8 GNG G2[Golgi] in the Golgi. KLMA 30505 M8 GLNG Golgi N linked glycosylation II sec MPOLI complex, no gene assigned.
- 39 GDP-alpha-D-mannose[Golgi] + KLMA 30505 M8 GNG G2[Golgi] → 39 GDP[Golgi] + KLMA 30505 M8 GNG G3[Golgi] in the Golgi. KLMA 30505 M8 GLNG Golgi N linked glycosylation III sec MPoLII complex, no gene assigned.
- 5 GDP-alpha-D-mannose[Golgi] + KLMA 30505 M8 GNG G3[Golgi] → 5 GDP[Golgi] + KLMA 30505 M8 GNG G4[Golgi] in the Golgi. KLMA 30505 M8 GLNG Golgi N linked glycosylation II sec Mnn1p Mnn2p Mnn5p complex, no gene assigned.
- KLMA 30505 M8 GNG G4[Golgi] → KLMA 30505 M8 GNG G4 mature[Golgi] in the Golgi. KLMA_30505_M8_GNG_G4 Mature, no gene assigned.
- KLMA_30505_mature → KLMA_30505_folding in the endoplasmic reticulum. KLMA_30505_M8_GNG_G4_mature_GLER3_final demand, no gene assigned.
- KLMA_30509_misf → KLMA_30509_misf_G1 in the endoplasmic reticulum. KLMA_30509_ERAD2B, no gene assigned.
- KLMA_30509_misf_G1 → KLMA_30509_misf_G2 in the endoplasmic reticulum. KLMA_30509_ER no real function3, no gene assigned.
- KLMA_30509_misf_G2 → KLMA_30509_misf_G3 in the endoplasmic reticulum. KLMA_30509_ER no real function4, no gene assigned.
- KLMA_30509_misf_G3 → KLMA_30509_misf_G4 in the endoplasmic reticulum. KLMA 30509 GPImisfoldII, no gene assigned.
- KLMA_30509_misf_G4 → KLMA_30509_misf_G5 in the endoplasmic reticulum. KLMA_30509_Survaliancecplx formation of misfoled protein_Yos9p_Hrd3p_Hrd1p_Usa1p_Der1p, no gene assigned.
- KLMA 30509 misf G6 → KLMA 30509 misfolding in the cytoplasm. KLMA 30509 ERAD sec Dsk2p Rad23p Uba1p complex, no gene assigned.
- KLMA 30509 misfolding → KLMA 30509 subunit in the cytoplasm. KLMA_30509_degradation_misfolding_c, no gene assigned.
- 718 ATP + 718 H2O + KLMA 30509 subunit → 718 H+ + 718 ADP + 718 phosphate + 45 L-glycine + 55 L-serine + 21 L-glutamate + 8 L-glutamine + 12 L-aspartate + 50 L-alanine + 25 L-asparagine + 12 L-arginine + 34 L-threonine + 17 L-cysteine + 14 L-tryptophan + 14 L-methionine + 55 L-leucine + 47 L-valine + 35 L-isoleucine + 22 L-lysine + 17 L-proline + 9 L-histidine + 43 L-phenylalanine + 19 L-tyrosine in the cytoplasm. r_KLMA_30509_subunit_degradation, no gene assigned.
- KLMA_30509_misf → KLMA_30509_misf2 in the endoplasmic reticulum. KLMA_30509_cycle_accumulation, no gene assigned.
- KLMA_30509[Golgi] → KLMA 30509 mature[Golgi] in the Golgi. KLMA_30509 Mature, no gene assigned.
- KLMA 30527 peptide → KLMA 30527 folding in the mitochondrion. KLMA_30527 folding into m, no gene assigned.
- KLMA 30527 folding → KLMA 30527 misfolding in the mitochondrion. KLMA_30527 Misfolding, no gene assigned.
- KLMA 30527 misfolding → KLMA 30527 subunit in the mitochondrion. KLMA_30527 Misfolding, no gene assigned.
- KLMA 30530 peptide → KLMA 30530 folding in the mitochondrion. KLMA_30530 folding into m, no gene assigned.
- KLMA 30530 folding → KLMA 30530 misfolding in the mitochondrion. KLMA_30530 Misfolding, no gene assigned.
- KLMA 30530 misfolding → KLMA 30530 subunit in the mitochondrion. KLMA_30530 Misfolding, no gene assigned.
- KLMA_30539_M9_misf → KLMA_30539_M9_misf_G1 in the endoplasmic reticulum. KLMA 30539 M9 ERAD2B, no gene assigned.
- KLMA_30539_M9_misf_G3 → KLMA_30539_M9_misf_G4 in the endoplasmic reticulum. KLMA 30539 M9 GPImisfoldII, no gene assigned.
- KLMA_30539_M9_misf_G4 → KLMA_30539_M9_misf_G5 in the endoplasmic reticulum. KLMA 30539 M9 sec Cue1p Ubc6p Ubc7p Hrd1p Hrd3p Der1p complex, no gene assigned.
- KLMA_30539_M9_misf_G4 → KLMA_30539_M9_misf_G5 in the endoplasmic reticulum. KLMA 30539 M9 ERADM2 sec Cue1p Ubc6p Ubc7p Doa10p complex, no gene assigned.
- KLMA 30539 misfolding → KLMA 30539 subunit in the cytoplasm. KLMA_30539_degradation_misfolding_c, no gene assigned.
- 811 ATP + 811 H2O + KLMA 30539 subunit → 811 H+ + 811 ADP + 811 phosphate + 24 L-glycine + 66 L-serine + 34 L-glutamate + 22 L-glutamine + 31 L-aspartate + 30 L-alanine + 35 L-asparagine + 25 L-arginine + 22 L-threonine + 5 L-cysteine + 15 L-tryptophan + 14 L-methionine + 84 L-leucine + 46 L-valine + 35 L-isoleucine + 29 L-lysine + 16 L-proline + 16 L-histidine + 51 L-phenylalanine + 25 L-tyrosine in the cytoplasm. r_KLMA_30539_subunit_degradation, no gene assigned.
- KLMA_30539_M9_misf → KLMA_30539_M9_misf2 in the endoplasmic reticulum. KLMA 30539 M9 cycle accumulation, no gene assigned.
- 6 GDP-alpha-D-mannose[Golgi] + KLMA 30539 M8[Golgi] → 6 GDP[Golgi] + KLMA 30539 M8 GNG G1[Golgi] in the Golgi. KLMA 30539 M8 GLNG Golgi N linked glycosylation I sec Och1p complex, no gene assigned.
- 6 GDP-alpha-D-mannose[Golgi] + KLMA 30539 M8 GNG G1[Golgi] → 6 GDP[Golgi] + KLMA 30539 M8 GNG G2[Golgi] in the Golgi. KLMA 30539 M8 GLNG Golgi N linked glycosylation II sec MPOLI complex, no gene assigned.
- 46.8 GDP-alpha-D-mannose[Golgi] + KLMA 30539 M8 GNG G2[Golgi] → 46.8 GDP[Golgi] + KLMA 30539 M8 GNG G3[Golgi] in the Golgi. KLMA 30539 M8 GLNG Golgi N linked glycosylation III sec MPoLII complex, no gene assigned.
- 6 GDP-alpha-D-mannose[Golgi] + KLMA 30539 M8 GNG G3[Golgi] → 6 GDP[Golgi] + KLMA 30539 M8 GNG G4[Golgi] in the Golgi. KLMA 30539 M8 GLNG Golgi N linked glycosylation II sec Mnn1p Mnn2p Mnn5p complex, no gene assigned.
- KLMA 30539 M8 GNG G4[Golgi] → KLMA 30539 M8 GNG G4 mature[Golgi] in the Golgi. KLMA_30539_M8_GNG_G4 Mature, no gene assigned.
- KLMA_30539_mature → KLMA_30539_folding in the endoplasmic reticulum. KLMA_30539_M8_GNG_G4_mature_GLER3_final demand, no gene assigned.
- KLMA_30545_M9_misf → KLMA_30545_M9_misf_G1 in the endoplasmic reticulum. KLMA 30545 M9 ERAD2B, no gene assigned.
- KLMA_30545_M9_misf_G3 → KLMA_30545_M9_misf_G4 in the endoplasmic reticulum. KLMA 30545 M9 GPImisfoldII, no gene assigned.
- KLMA_30545_M9_misf_G4 → KLMA_30545_M9_misf_G5 in the endoplasmic reticulum. KLMA_30545_M9_Survaliancecplx formation of misfoled protein_Yos9p_Hrd3p_Hrd1p_Usa1p_Der1p, no gene assigned.
- KLMA 30545 misfolding → KLMA 30545 subunit in the cytoplasm. KLMA_30545_degradation_misfolding_c, no gene assigned.
- 473 ATP + 473 H2O + KLMA 30545 subunit → 473 H+ + 473 ADP + 473 phosphate + 27 L-glycine + 21 L-serine + 22 L-glutamate + 16 L-glutamine + 19 L-aspartate + 16 L-alanine + 30 L-asparagine + 11 L-arginine + 18 L-threonine + 9 L-cysteine + 8 L-methionine + 44 L-leucine + 24 L-valine + 27 L-isoleucine + 25 L-lysine + 12 L-proline + 7 L-histidine + 16 L-phenylalanine + 13 L-tyrosine in the cytoplasm. r_KLMA_30545_subunit_degradation, no gene assigned.
- KLMA_30545_M9_misf → KLMA_30545_M9_misf2 in the endoplasmic reticulum. KLMA 30545 M9 cycle accumulation, no gene assigned.
- 5 GDP-alpha-D-mannose[Golgi] + KLMA 30545 M8[Golgi] → 5 GDP[Golgi] + KLMA 30545 M8 GNG G1[Golgi] in the Golgi. KLMA 30545 M8 GLNG Golgi N linked glycosylation I sec Och1p complex, no gene assigned.
- 5 GDP-alpha-D-mannose[Golgi] + KLMA 30545 M8 GNG G1[Golgi] → 5 GDP[Golgi] + KLMA 30545 M8 GNG G2[Golgi] in the Golgi. KLMA 30545 M8 GLNG Golgi N linked glycosylation II sec MPOLI complex, no gene assigned.
- 39 GDP-alpha-D-mannose[Golgi] + KLMA 30545 M8 GNG G2[Golgi] → 39 GDP[Golgi] + KLMA 30545 M8 GNG G3[Golgi] in the Golgi. KLMA 30545 M8 GLNG Golgi N linked glycosylation III sec MPoLII complex, no gene assigned.
- 5 GDP-alpha-D-mannose[Golgi] + KLMA 30545 M8 GNG G3[Golgi] → 5 GDP[Golgi] + KLMA 30545 M8 GNG G4[Golgi] in the Golgi. KLMA 30545 M8 GLNG Golgi N linked glycosylation II sec Mnn1p Mnn2p Mnn5p complex, no gene assigned.
- KLMA 30545 M8 GNG G4[Golgi] → KLMA 30545 M8 GNG G4 mature[Golgi] in the Golgi. KLMA_30545_M8_GNG_G4 Mature, no gene assigned.
- KLMA_30583_misf → KLMA_30583_misf_G1 in the endoplasmic reticulum. KLMA_30583_ERAD2B, no gene assigned.
- KLMA_30583_misf_G1 → KLMA_30583_misf_G2 in the endoplasmic reticulum. KLMA_30583_ER no real function3, no gene assigned.
- KLMA_30583_misf_G2 → KLMA_30583_misf_G3 in the endoplasmic reticulum. KLMA_30583_ER no real function4, no gene assigned.
- KLMA_30583_misf_G3 → KLMA_30583_misf_G4 in the endoplasmic reticulum. KLMA 30583 GPImisfoldII, no gene assigned.
- KLMA_30583_misf_G4 → KLMA_30583_misf_G5 in the endoplasmic reticulum. KLMA_30583_Survaliancecplx formation of misfoled protein_Yos9p_Hrd3p_Hrd1p_Usa1p_Der1p, no gene assigned.
- KLMA 30583 misf G6 → KLMA 30583 misfolding in the cytoplasm. KLMA 30583 ERAD sec Dsk2p Rad23p Uba1p complex, no gene assigned.
- KLMA 30583 misfolding → KLMA 30583 subunit in the cytoplasm. KLMA_30583_degradation_misfolding_c, no gene assigned.
- 780 ATP + 780 H2O + KLMA 30583 subunit → 780 H+ + 780 ADP + 780 phosphate + 39 L-glycine + 49 L-serine + 29 L-glutamate + 17 L-glutamine + 28 L-aspartate + 52 L-alanine + 18 L-asparagine + 22 L-arginine + 28 L-threonine + 9 L-cysteine + 5 L-tryptophan + 17 L-methionine + 70 L-leucine + 47 L-valine + 53 L-isoleucine + 34 L-lysine + 24 L-proline + 9 L-histidine + 27 L-phenylalanine + 24 L-tyrosine in the cytoplasm. r_KLMA_30583_subunit_degradation, no gene assigned.
- KLMA_30583_misf → KLMA_30583_misf2 in the endoplasmic reticulum. KLMA_30583_cycle_accumulation, no gene assigned.
- KLMA_30583[Golgi] → KLMA 30583 mature[Golgi] in the Golgi. KLMA_30583 Mature, no gene assigned.
- KLMA_30595_misf → KLMA_30595_misf_G1 in the endoplasmic reticulum. KLMA_30595_ERAD2B, no gene assigned.
- KLMA_30595_misf_G1 → KLMA_30595_misf_G2 in the endoplasmic reticulum. KLMA_30595_ER no real function3, no gene assigned.
- KLMA_30595_misf_G2 → KLMA_30595_misf_G3 in the endoplasmic reticulum. KLMA_30595_ER no real function4, no gene assigned.
- KLMA_30595_misf_G3 → KLMA_30595_misf_G4 in the endoplasmic reticulum. KLMA 30595 GPImisfoldII, no gene assigned.
- KLMA_30595_misf_G4 → KLMA_30595_misf_G5 in the endoplasmic reticulum. KLMA_30595_Survaliancecplx formation of misfoled protein_Yos9p_Hrd3p_Hrd1p_Usa1p_Der1p, no gene assigned.
- KLMA 30595 misf G6 → KLMA 30595 misfolding in the cytoplasm. KLMA 30595 ERAD sec Dsk2p Rad23p Uba1p complex, no gene assigned.
- KLMA 30595 misfolding → KLMA 30595 subunit in the cytoplasm. KLMA_30595_degradation_misfolding_c, no gene assigned.
- 859 ATP + 859 H2O + KLMA 30595 subunit → 859 H+ + 859 ADP + 859 phosphate + 29 L-glycine + 50 L-serine + 36 L-glutamate + 21 L-glutamine + 51 L-aspartate + 27 L-alanine + 36 L-asparagine + 27 L-arginine + 41 L-threonine + 14 L-cysteine + 8 L-tryptophan + 12 L-methionine + 78 L-leucine + 43 L-valine + 43 L-isoleucine + 46 L-lysine + 30 L-proline + 8 L-histidine + 37 L-phenylalanine + 25 L-tyrosine in the cytoplasm. r_KLMA_30595_subunit_degradation, no gene assigned.
- KLMA_30595_misf → KLMA_30595_misf2 in the endoplasmic reticulum. KLMA_30595_cycle_accumulation, no gene assigned.
- KLMA_30595[Golgi] → KLMA 30595 mature[Golgi] in the Golgi. KLMA_30595 Mature, no gene assigned.
- KLMA_30601_misf → KLMA_30601_misf_G1 in the endoplasmic reticulum. KLMA_30601_ERAD2B, no gene assigned.
- KLMA_30601_misf_G1 → KLMA_30601_misf_G2 in the endoplasmic reticulum. KLMA_30601_ER no real function3, no gene assigned.
- KLMA_30601_misf_G2 → KLMA_30601_misf_G3 in the endoplasmic reticulum. KLMA_30601_ER no real function4, no gene assigned.
- KLMA_30601_misf_G3 → KLMA_30601_misf_G4 in the endoplasmic reticulum. KLMA 30601 GPImisfoldII, no gene assigned.
- KLMA_30601_misf_G4 → KLMA_30601_misf_G5 in the endoplasmic reticulum. KLMA_30601_Survaliancecplx formation of misfoled protein_Yos9p_Hrd3p_Hrd1p_Usa1p_Der1p, no gene assigned.
- KLMA 30601 misf G6 → KLMA 30601 misfolding in the cytoplasm. KLMA 30601 ERAD sec Dsk2p Rad23p Uba1p complex, no gene assigned.
- KLMA 30601 misfolding → KLMA 30601 subunit in the cytoplasm. KLMA_30601_degradation_misfolding_c, no gene assigned.
- 718 ATP + 718 H2O + KLMA 30601 subunit → 718 H+ + 718 ADP + 718 phosphate + 54 L-glycine + 50 L-serine + 24 L-glutamate + 12 L-glutamine + 18 L-aspartate + 49 L-alanine + 21 L-asparagine + 17 L-arginine + 33 L-threonine + 6 L-cysteine + 12 L-tryptophan + 9 L-methionine + 57 L-leucine + 28 L-valine + 44 L-isoleucine + 29 L-lysine + 19 L-proline + 5 L-histidine + 45 L-phenylalanine + 22 L-tyrosine in the cytoplasm. r_KLMA_30601_subunit_degradation, no gene assigned.
- KLMA_30601_misf → KLMA_30601_misf2 in the endoplasmic reticulum. KLMA_30601_cycle_accumulation, no gene assigned.
- KLMA_30601[Golgi] → KLMA 30601 mature[Golgi] in the Golgi. KLMA_30601 Mature, no gene assigned.
- KLMA_30607_misf → KLMA_30607_misf_G1 in the endoplasmic reticulum. KLMA_30607_ERAD2B, no gene assigned.
- KLMA_30607_misf_G1 → KLMA_30607_misf_G2 in the endoplasmic reticulum. KLMA_30607_ER no real function3, no gene assigned.
- KLMA_30607_misf_G2 → KLMA_30607_misf_G3 in the endoplasmic reticulum. KLMA_30607_ER no real function4, no gene assigned.
- KLMA_30607_misf_G3 → KLMA_30607_misf_G4 in the endoplasmic reticulum. KLMA 30607 GPImisfoldII, no gene assigned.
- KLMA_30607_misf_G4 → KLMA_30607_misf_G5 in the endoplasmic reticulum. KLMA_30607_Survaliancecplx formation of misfoled protein_Yos9p_Hrd3p_Hrd1p_Usa1p_Der1p, no gene assigned.
- KLMA 30607 misf G6 → KLMA 30607 misfolding in the cytoplasm. KLMA 30607 ERAD sec Dsk2p Rad23p Uba1p complex, no gene assigned.
- KLMA 30607 misfolding → KLMA 30607 subunit in the cytoplasm. KLMA_30607_degradation_misfolding_c, no gene assigned.
- 877 ATP + 877 H2O + KLMA 30607 subunit → 877 H+ + 877 ADP + 877 phosphate + 50 L-glycine + 76 L-serine + 26 L-glutamate + 22 L-glutamine + 31 L-aspartate + 35 L-alanine + 30 L-asparagine + 31 L-arginine + 36 L-threonine + 5 L-cysteine + 15 L-tryptophan + 19 L-methionine + 67 L-leucine + 47 L-valine + 55 L-isoleucine + 31 L-lysine + 32 L-proline + 13 L-histidine + 32 L-phenylalanine + 23 L-tyrosine in the cytoplasm. r_KLMA_30607_subunit_degradation, no gene assigned.
- KLMA_30607_misf → KLMA_30607_misf2 in the endoplasmic reticulum. KLMA_30607_cycle_accumulation, no gene assigned.
- KLMA_30607[Golgi] → KLMA 30607 mature[Golgi] in the Golgi. KLMA_30607 Mature, no gene assigned.
- KLMA_30617_M9_misf → KLMA_30617_M9_misf_G1 in the endoplasmic reticulum. KLMA 30617 M9 ERAD2B, no gene assigned.
- KLMA_30617_M9_misf_G3 → KLMA_30617_M9_misf_G4 in the endoplasmic reticulum. KLMA 30617 M9 GPImisfoldII, no gene assigned.
- KLMA_30617_M9_misf_G4 → KLMA_30617_M9_misf_G5 in the endoplasmic reticulum. KLMA_30617_M9_Survaliancecplx formation of misfoled protein_Yos9p_Hrd3p_Hrd1p_Usa1p_Der1p, no gene assigned.
- KLMA 30617 misfolding → KLMA 30617 subunit in the cytoplasm. KLMA_30617_degradation_misfolding_c, no gene assigned.
- 491 ATP + 491 H2O + KLMA 30617 subunit → 491 H+ + 491 ADP + 491 phosphate + 33 L-glycine + 26 L-serine + 17 L-glutamate + 14 L-glutamine + 14 L-aspartate + 27 L-alanine + 22 L-asparagine + 9 L-arginine + 13 L-threonine + 8 L-cysteine + 9 L-tryptophan + 14 L-methionine + 41 L-leucine + 32 L-valine + 26 L-isoleucine + 26 L-lysine + 8 L-proline + 3 L-histidine + 16 L-phenylalanine + 21 L-tyrosine in the cytoplasm. r_KLMA_30617_subunit_degradation, no gene assigned.
- KLMA_30617_M9_misf → KLMA_30617_M9_misf2 in the endoplasmic reticulum. KLMA 30617 M9 cycle accumulation, no gene assigned.
- 2 GDP-alpha-D-mannose[Golgi] + KLMA 30617 M8[Golgi] → 2 GDP[Golgi] + KLMA 30617 M8 GNG G1[Golgi] in the Golgi. KLMA 30617 M8 GLNG Golgi N linked glycosylation I sec Och1p complex, no gene assigned.
- 2 GDP-alpha-D-mannose[Golgi] + KLMA 30617 M8 GNG G1[Golgi] → 2 GDP[Golgi] + KLMA 30617 M8 GNG G2[Golgi] in the Golgi. KLMA 30617 M8 GLNG Golgi N linked glycosylation II sec MPOLI complex, no gene assigned.
- 15.6 GDP-alpha-D-mannose[Golgi] + KLMA 30617 M8 GNG G2[Golgi] → 15.6 GDP[Golgi] + KLMA 30617 M8 GNG G3[Golgi] in the Golgi. KLMA 30617 M8 GLNG Golgi N linked glycosylation III sec MPoLII complex, no gene assigned.
- 2 GDP-alpha-D-mannose[Golgi] + KLMA 30617 M8 GNG G3[Golgi] → 2 GDP[Golgi] + KLMA 30617 M8 GNG G4[Golgi] in the Golgi. KLMA 30617 M8 GLNG Golgi N linked glycosylation II sec Mnn1p Mnn2p Mnn5p complex, no gene assigned.
- KLMA 30617 M8 GNG G4[Golgi] → KLMA 30617 M8 GNG G4 mature[Golgi] in the Golgi. KLMA_30617_M8_GNG_G4 Mature, no gene assigned.
- KLMA 30631 peptide → KLMA 30631 folding in the mitochondrion. KLMA_30631 folding into m, no gene assigned.
- KLMA 30631 folding → KLMA 30631 misfolding in the mitochondrion. KLMA_30631 Misfolding, no gene assigned.
- KLMA 30631 misfolding → KLMA 30631 subunit in the mitochondrion. KLMA_30631 Misfolding, no gene assigned.
- KLMA 30640 peptide → KLMA 30640 folding in the peroxisome. KLMA_30640 folding into p, no gene assigned.
- KLMA 30640 folding → KLMA 30640 misfolding in the peroxisome. KLMA_30640 Misfolding, no gene assigned.
- KLMA 30640 misfolding → KLMA 30640 subunit in the peroxisome. KLMA_30640 Misfolding, no gene assigned.
- KLMA 30654 peptide → KLMA 30654 folding in the mitochondrion. KLMA_30654 folding into m, no gene assigned.
- KLMA 30654 folding → KLMA 30654 misfolding in the mitochondrion. KLMA_30654 Misfolding, no gene assigned.
- KLMA 30654 misfolding → KLMA 30654 subunit in the mitochondrion. KLMA_30654 Misfolding, no gene assigned.
- KLMA 30672 peptide → KLMA 30672 folding in the vacuole. KLMA_30672 folding into v, no gene assigned.
- KLMA 30672 folding → KLMA 30672 misfolding in the vacuole. KLMA_30672 Misfolding, no gene assigned.
- KLMA 30672 misfolding → KLMA 30672 subunit in the vacuole. KLMA_30672 Misfolding, no gene assigned.
- KLMA 30679 peptide → KLMA 30679 folding in the mitochondrion. KLMA_30679 folding into m, no gene assigned.
- KLMA 30679 folding → KLMA 30679 misfolding in the mitochondrion. KLMA_30679 Misfolding, no gene assigned.
- KLMA 30679 misfolding → KLMA 30679 subunit in the mitochondrion. KLMA_30679 Misfolding, no gene assigned.
- KLMA 30695 peptide → KLMA 30695 folding in the mitochondrion. KLMA_30695 folding into m, no gene assigned.
- KLMA 30695 folding → KLMA 30695 misfolding in the mitochondrion. KLMA_30695 Misfolding, no gene assigned.
- KLMA 30695 misfolding → KLMA 30695 subunit in the mitochondrion. KLMA_30695 Misfolding, no gene assigned.
- KLMA 30722 peptide → KLMA 30722 folding in the mitochondrion. KLMA_30722 folding into m, no gene assigned.
- KLMA 30722 folding → KLMA 30722 misfolding in the mitochondrion. KLMA_30722 Misfolding, no gene assigned.
- KLMA 30722 misfolding → KLMA 30722 subunit in the mitochondrion. KLMA_30722 Misfolding, no gene assigned.
- KLMA_30728_misf → KLMA_30728_misf_G1 in the endoplasmic reticulum. KLMA_30728_ERAD2B, no gene assigned.
- KLMA_30728_misf_G1 → KLMA_30728_misf_G2 in the endoplasmic reticulum. KLMA_30728_ER no real function3, no gene assigned.
- KLMA_30728_misf_G2 → KLMA_30728_misf_G3 in the endoplasmic reticulum. KLMA_30728_ER no real function4, no gene assigned.
- KLMA_30728_misf_G3 → KLMA_30728_misf_G4 in the endoplasmic reticulum. KLMA 30728 GPImisfoldII, no gene assigned.
- KLMA_30728_misf_G4 → KLMA_30728_misf_G5 in the endoplasmic reticulum. KLMA_30728_Survaliancecplx formation of misfoled protein_Yos9p_Hrd3p_Hrd1p_Usa1p_Der1p, no gene assigned.
- KLMA 30728 misf G6 → KLMA 30728 misfolding in the cytoplasm. KLMA 30728 ERAD sec Dsk2p Rad23p Uba1p complex, no gene assigned.
- KLMA 30728 misfolding → KLMA 30728 subunit in the cytoplasm. KLMA_30728_degradation_misfolding_c, no gene assigned.
- 735 ATP + 735 H2O + KLMA 30728 subunit → 735 H+ + 735 ADP + 735 phosphate + 41 L-glycine + 49 L-serine + 32 L-glutamate + 13 L-glutamine + 14 L-aspartate + 48 L-alanine + 24 L-asparagine + 20 L-arginine + 29 L-threonine + 11 L-cysteine + 9 L-tryptophan + 23 L-methionine + 43 L-leucine + 45 L-valine + 34 L-isoleucine + 29 L-lysine + 23 L-proline + 10 L-histidine + 41 L-phenylalanine + 29 L-tyrosine in the cytoplasm. r_KLMA_30728_subunit_degradation, no gene assigned.
- KLMA_30728_misf → KLMA_30728_misf2 in the endoplasmic reticulum. KLMA_30728_cycle_accumulation, no gene assigned.
- KLMA_30728[Golgi] → KLMA 30728 mature[Golgi] in the Golgi. KLMA_30728 Mature, no gene assigned.
- KLMA_40003_GPI_G6_OG_M1_M9_misf → KLMA_40003_GPI_G6_OG_M1_M9_misf_G1 in the endoplasmic reticulum. KLMA 40003 GPI G6 OG M1 M9 ERAD2B, no gene assigned.
- KLMA_40003_GPI_G6_OG_M1_M9_misf_G4 → KLMA_40003_GPI_G6_OG_M1_M9_misf_G5 in the endoplasmic reticulum. KLMA_40003_GPI_G6_OG_M1_M9_Survaliancecplx formation of misfoled protein_Yos9p_Hrd3p_Hrd1p_Usa1p_Der1p, no gene assigned.
- KLMA 40003 misfolding → KLMA 40003 subunit in the cytoplasm. KLMA_40003_degradation_misfolding_c, no gene assigned.
- 596 ATP + 596 H2O + KLMA 40003 subunit → 596 H+ + 596 ADP + 596 phosphate + 21 L-glycine + 53 L-serine + 17 L-glutamate + 11 L-glutamine + 38 L-aspartate + 40 L-alanine + 37 L-asparagine + 9 L-arginine + 44 L-threonine + L-cysteine + 6 L-tryptophan + 7 L-methionine + 39 L-leucine + 25 L-valine + 24 L-isoleucine + 23 L-lysine + 18 L-proline + 9 L-histidine + 18 L-phenylalanine + 20 L-tyrosine in the cytoplasm. r_KLMA_40003_subunit_degradation, no gene assigned.
- KLMA_40003_GPI_G6_OG_M1_M9_misf → KLMA_40003_GPI_G6_OG_M1_M9_misf2 in the endoplasmic reticulum. KLMA 40003 GPI G6 OG M1 M9 cycle accumulation, no gene assigned.
- 11 GDP-alpha-D-mannose[Golgi] + KLMA 40003 GPI G6 OG M1 M8[Golgi] → 11 GDP[Golgi] + KLMA 40003 GPI G6 OG M1 M8 GNG G1[Golgi] in the Golgi. KLMA 40003 GPI G6 OG M1 M8 GLNG Golgi N linked glycosylation I sec Och1p complex, no gene assigned.
- 11 GDP-alpha-D-mannose[Golgi] + KLMA 40003 GPI G6 OG M1 M8 GNG G1[Golgi] → 11 GDP[Golgi] + KLMA 40003 GPI G6 OG M1 M8 GNG G2[Golgi] in the Golgi. KLMA 40003 GPI G6 OG M1 M8 GLNG Golgi N linked glycosylation II sec MPOLI complex, no gene assigned.
- 85.8 GDP-alpha-D-mannose[Golgi] + KLMA 40003 GPI G6 OG M1 M8 GNG G2[Golgi] → 85.8 GDP[Golgi] + KLMA 40003 GPI G6 OG M1 M8 GNG G3[Golgi] in the Golgi. KLMA 40003 GPI G6 OG M1 M8 GLNG Golgi N linked glycosylation III sec MPoLII complex, no gene assigned.
- 11 GDP-alpha-D-mannose[Golgi] + KLMA 40003 GPI G6 OG M1 M8 GNG G3[Golgi] → 11 GDP[Golgi] + KLMA 40003 GPI G6 OG M1 M8 GNG G4[Golgi] in the Golgi. KLMA 40003 GPI G6 OG M1 M8 GLNG Golgi N linked glycosylation II sec Mnn1p Mnn2p Mnn5p complex, no gene assigned.
- 6 GDP-alpha-D-mannose[Golgi] + KLMA 40003 GPI G6 OG M1 M8 GNG G4[Golgi] → 6 GDP[Golgi] + KLMA 40003 GPI G6 OG M1 M8 GNG G4 GOG G1[Golgi] in the Golgi. KLMA 40003 GPI G6 OG M1 M8 GNG G4 GLOG Golgi O linked manosylation I sec Kre2p ktr1p ktr3p complex, no gene assigned.
- 4 GDP-alpha-D-mannose[Golgi] + KLMA 40003 GPI G6 OG M1 M8 GNG G4 GOG G1[Golgi] → 4 GDP[Golgi] + KLMA 40003 GPI G6 OG M1 M8 GNG G4 GOG G2[Golgi] in the Golgi. KLMA 40003 GPI G6 OG M1 M8 GNG G4 GLOG Golgi O linked manosylation II sec Mnn1p complex, no gene assigned.
- KLMA 40003 GPI G6 OG M1 M8 GNG G4 GOG G2[Golgi] → KLMA 40003 GPI G6 OG M1 M8 GNG G4 GOG G2 mature[Golgi] in the Golgi. KLMA_40003_GPI_G6_OG_M1_M8_GNG_G4_GOG_G2 Mature, no gene assigned.
- KLMA_40006_misf → KLMA_40006_misf_G1 in the endoplasmic reticulum. KLMA_40006_ERAD2B, no gene assigned.
- KLMA_40006_misf_G1 → KLMA_40006_misf_G2 in the endoplasmic reticulum. KLMA_40006_ER no real function3, no gene assigned.
- KLMA_40006_misf_G2 → KLMA_40006_misf_G3 in the endoplasmic reticulum. KLMA_40006_ER no real function4, no gene assigned.
- KLMA_40006_misf_G3 → KLMA_40006_misf_G4 in the endoplasmic reticulum. KLMA 40006 GPImisfoldII, no gene assigned.
- KLMA_40006_misf_G4 → KLMA_40006_misf_G5 in the endoplasmic reticulum. KLMA_40006_Survaliancecplx formation of misfoled protein_Yos9p_Hrd3p_Hrd1p_Usa1p_Der1p, no gene assigned.
- KLMA 40006 misf G6 → KLMA 40006 misfolding in the cytoplasm. KLMA 40006 ERAD sec Dsk2p Rad23p Uba1p complex, no gene assigned.
- KLMA 40006 misfolding → KLMA 40006 subunit in the cytoplasm. KLMA_40006_degradation_misfolding_c, no gene assigned.
- 661 ATP + 661 H2O + KLMA 40006 subunit → 661 H+ + 661 ADP + 661 phosphate + 39 L-glycine + 43 L-serine + 27 L-glutamate + 12 L-glutamine + 16 L-aspartate + 37 L-alanine + 24 L-asparagine + 20 L-arginine + 32 L-threonine + 9 L-cysteine + 6 L-tryptophan + 14 L-methionine + 54 L-leucine + 27 L-valine + 42 L-isoleucine + 29 L-lysine + 14 L-proline + 3 L-histidine + 32 L-phenylalanine + 30 L-tyrosine in the cytoplasm. r_KLMA_40006_subunit_degradation, no gene assigned.
- KLMA_40006_misf → KLMA_40006_misf2 in the endoplasmic reticulum. KLMA_40006_cycle_accumulation, no gene assigned.
- KLMA_40006[Golgi] → KLMA 40006 mature[Golgi] in the Golgi. KLMA_40006 Mature, no gene assigned.
- KLMA_40009_M9_misf → KLMA_40009_M9_misf_G1 in the endoplasmic reticulum. KLMA 40009 M9 ERAD2B, no gene assigned.
- KLMA_40009_M9_misf_G3 → KLMA_40009_M9_misf_G4 in the endoplasmic reticulum. KLMA 40009 M9 GPImisfoldII, no gene assigned.
- KLMA_40009_M9_misf_G4 → KLMA_40009_M9_misf_G5 in the endoplasmic reticulum. KLMA_40009_M9_Survaliancecplx formation of misfoled protein_Yos9p_Hrd3p_Hrd1p_Usa1p_Der1p, no gene assigned.
- KLMA 40009 misfolding → KLMA 40009 subunit in the cytoplasm. KLMA_40009_degradation_misfolding_c, no gene assigned.
- 871 ATP + 871 H2O + KLMA 40009 subunit → 871 H+ + 871 ADP + 871 phosphate + 53 L-glycine + 65 L-serine + 25 L-glutamate + 9 L-glutamine + 22 L-aspartate + 63 L-alanine + 29 L-asparagine + 19 L-arginine + 38 L-threonine + 10 L-cysteine + 16 L-tryptophan + 15 L-methionine + 66 L-leucine + 58 L-valine + 56 L-isoleucine + 28 L-lysine + 18 L-proline + 9 L-histidine + 50 L-phenylalanine + 22 L-tyrosine in the cytoplasm. r_KLMA_40009_subunit_degradation, no gene assigned.
- KLMA_40009_M9_misf → KLMA_40009_M9_misf2 in the endoplasmic reticulum. KLMA 40009 M9 cycle accumulation, no gene assigned.
- 2 GDP-alpha-D-mannose[Golgi] + KLMA 40009 M8[Golgi] → 2 GDP[Golgi] + KLMA 40009 M8 GNG G1[Golgi] in the Golgi. KLMA 40009 M8 GLNG Golgi N linked glycosylation I sec Och1p complex, no gene assigned.
- 2 GDP-alpha-D-mannose[Golgi] + KLMA 40009 M8 GNG G1[Golgi] → 2 GDP[Golgi] + KLMA 40009 M8 GNG G2[Golgi] in the Golgi. KLMA 40009 M8 GLNG Golgi N linked glycosylation II sec MPOLI complex, no gene assigned.
- 15.6 GDP-alpha-D-mannose[Golgi] + KLMA 40009 M8 GNG G2[Golgi] → 15.6 GDP[Golgi] + KLMA 40009 M8 GNG G3[Golgi] in the Golgi. KLMA 40009 M8 GLNG Golgi N linked glycosylation III sec MPoLII complex, no gene assigned.
- 2 GDP-alpha-D-mannose[Golgi] + KLMA 40009 M8 GNG G3[Golgi] → 2 GDP[Golgi] + KLMA 40009 M8 GNG G4[Golgi] in the Golgi. KLMA 40009 M8 GLNG Golgi N linked glycosylation II sec Mnn1p Mnn2p Mnn5p complex, no gene assigned.
- KLMA 40009 M8 GNG G4[Golgi] → KLMA 40009 M8 GNG G4 mature[Golgi] in the Golgi. KLMA_40009_M8_GNG_G4 Mature, no gene assigned.
- KLMA_40019_M9_misf → KLMA_40019_M9_misf_G1 in the endoplasmic reticulum. KLMA 40019 M9 ERAD2B, no gene assigned.
- KLMA_40019_M9_misf_G3 → KLMA_40019_M9_misf_G4 in the endoplasmic reticulum. KLMA 40019 M9 GPImisfoldII, no gene assigned.
- KLMA_40019_M9_misf_G4 → KLMA_40019_M9_misf_G5 in the endoplasmic reticulum. KLMA_40019_M9_Survaliancecplx formation of misfoled protein_Yos9p_Hrd3p_Hrd1p_Usa1p_Der1p, no gene assigned.
- KLMA 40019 misfolding → KLMA 40019 subunit in the cytoplasm. KLMA_40019_degradation_misfolding_c, no gene assigned.
- 702 ATP + 702 H2O + KLMA 40019 subunit → 702 H+ + 702 ADP + 702 phosphate + 27 L-glycine + 44 L-serine + 24 L-glutamate + 18 L-glutamine + 17 L-aspartate + 38 L-alanine + 26 L-asparagine + 12 L-arginine + 35 L-threonine + 9 L-cysteine + 13 L-tryptophan + 10 L-methionine + 59 L-leucine + 43 L-valine + 51 L-isoleucine + 32 L-lysine + 19 L-proline + 6 L-histidine + 36 L-phenylalanine + 22 L-tyrosine in the cytoplasm. r_KLMA_40019_subunit_degradation, no gene assigned.
- KLMA_40019_M9_misf → KLMA_40019_M9_misf2 in the endoplasmic reticulum. KLMA 40019 M9 cycle accumulation, no gene assigned.
- 6 GDP-alpha-D-mannose[Golgi] + KLMA 40019 M8[Golgi] → 6 GDP[Golgi] + KLMA 40019 M8 GNG G1[Golgi] in the Golgi. KLMA 40019 M8 GLNG Golgi N linked glycosylation I sec Och1p complex, no gene assigned.
- 6 GDP-alpha-D-mannose[Golgi] + KLMA 40019 M8 GNG G1[Golgi] → 6 GDP[Golgi] + KLMA 40019 M8 GNG G2[Golgi] in the Golgi. KLMA 40019 M8 GLNG Golgi N linked glycosylation II sec MPOLI complex, no gene assigned.
- 46.8 GDP-alpha-D-mannose[Golgi] + KLMA 40019 M8 GNG G2[Golgi] → 46.8 GDP[Golgi] + KLMA 40019 M8 GNG G3[Golgi] in the Golgi. KLMA 40019 M8 GLNG Golgi N linked glycosylation III sec MPoLII complex, no gene assigned.
- 6 GDP-alpha-D-mannose[Golgi] + KLMA 40019 M8 GNG G3[Golgi] → 6 GDP[Golgi] + KLMA 40019 M8 GNG G4[Golgi] in the Golgi. KLMA 40019 M8 GLNG Golgi N linked glycosylation II sec Mnn1p Mnn2p Mnn5p complex, no gene assigned.
- KLMA 40019 M8 GNG G4[Golgi] → KLMA 40019 M8 GNG G4 mature[Golgi] in the Golgi. KLMA_40019_M8_GNG_G4 Mature, no gene assigned.
- KLMA 40047 peptide → KLMA 40047 folding in the mitochondrion. KLMA_40047 folding into m, no gene assigned.
- KLMA 40047 folding → KLMA 40047 misfolding in the mitochondrion. KLMA_40047 Misfolding, no gene assigned.
- KLMA 40047 misfolding → KLMA 40047 subunit in the mitochondrion. KLMA_40047 Misfolding, no gene assigned.
- KLMA_40070_GPI_G6_M9_misf → KLMA_40070_GPI_G6_M9_misf_G1 in the endoplasmic reticulum. KLMA 40070 GPI G6 M9 ERAD2B, no gene assigned.
- KLMA_40070_GPI_G6_M9_misf_G4 → KLMA_40070_GPI_G6_M9_misf_G5 in the endoplasmic reticulum. KLMA_40070_GPI_G6_M9_Survaliancecplx formation of misfoled protein_Yos9p_Hrd3p_Hrd1p_Usa1p_Der1p, no gene assigned.
- KLMA 40070 misfolding → KLMA 40070 subunit in the cytoplasm. KLMA_40070_degradation_misfolding_c, no gene assigned.
- 600 ATP + 600 H2O + KLMA 40070 subunit → 600 H+ + 600 ADP + 600 phosphate + 29 L-glycine + 40 L-serine + 19 L-glutamate + 11 L-glutamine + 14 L-aspartate + 40 L-alanine + 13 L-asparagine + 7 L-arginine + 27 L-threonine + 7 L-cysteine + 5 L-tryptophan + 11 L-methionine + 58 L-leucine + 41 L-valine + 47 L-isoleucine + 22 L-lysine + 18 L-proline + 6 L-histidine + 29 L-phenylalanine + 19 L-tyrosine in the cytoplasm. r_KLMA_40070_subunit_degradation, no gene assigned.
- KLMA_40070_GPI_G6_M9_misf → KLMA_40070_GPI_G6_M9_misf2 in the endoplasmic reticulum. KLMA 40070 GPI G6 M9 cycle accumulation, no gene assigned.
- 4 GDP-alpha-D-mannose[Golgi] + KLMA 40070 GPI G6 M8[Golgi] → 4 GDP[Golgi] + KLMA 40070 GPI G6 M8 GNG G1[Golgi] in the Golgi. KLMA 40070 GPI G6 M8 GLNG Golgi N linked glycosylation I sec Och1p complex, no gene assigned.
- 4 GDP-alpha-D-mannose[Golgi] + KLMA 40070 GPI G6 M8 GNG G1[Golgi] → 4 GDP[Golgi] + KLMA 40070 GPI G6 M8 GNG G2[Golgi] in the Golgi. KLMA 40070 GPI G6 M8 GLNG Golgi N linked glycosylation II sec MPOLI complex, no gene assigned.
- 31.2 GDP-alpha-D-mannose[Golgi] + KLMA 40070 GPI G6 M8 GNG G2[Golgi] → 31.2 GDP[Golgi] + KLMA 40070 GPI G6 M8 GNG G3[Golgi] in the Golgi. KLMA 40070 GPI G6 M8 GLNG Golgi N linked glycosylation III sec MPoLII complex, no gene assigned.
- 4 GDP-alpha-D-mannose[Golgi] + KLMA 40070 GPI G6 M8 GNG G3[Golgi] → 4 GDP[Golgi] + KLMA 40070 GPI G6 M8 GNG G4[Golgi] in the Golgi. KLMA 40070 GPI G6 M8 GLNG Golgi N linked glycosylation II sec Mnn1p Mnn2p Mnn5p complex, no gene assigned.
- KLMA 40070 GPI G6 M8 GNG G4[Golgi] → KLMA 40070 GPI G6 M8 GNG G4 mature[Golgi] in the Golgi. KLMA_40070_GPI_G6_M8_GNG_G4 Mature, no gene assigned.
- KLMA 40083 peptide → KLMA 40083 folding in the peroxisome. KLMA_40083 folding into p, no gene assigned.
- KLMA 40083 folding → KLMA 40083 misfolding in the peroxisome. KLMA_40083 Misfolding, no gene assigned.
- KLMA 40083 misfolding → KLMA 40083 subunit in the peroxisome. KLMA_40083 Misfolding, no gene assigned.
- KLMA_40084_M9_misf → KLMA_40084_M9_misf_G1 in the endoplasmic reticulum. KLMA 40084 M9 ERAD2B, no gene assigned.
- KLMA_40084_M9_misf_G3 → KLMA_40084_M9_misf_G4 in the endoplasmic reticulum. KLMA 40084 M9 GPImisfoldII, no gene assigned.
- KLMA_40084_M9_misf_G4 → KLMA_40084_M9_misf_G5 in the endoplasmic reticulum. KLMA_40084_M9_Survaliancecplx formation of misfoled protein_Yos9p_Hrd3p_Hrd1p_Usa1p_Der1p, no gene assigned.
- KLMA 40084 misfolding → KLMA 40084 subunit in the cytoplasm. KLMA_40084_degradation_misfolding_c, no gene assigned.
- 712 ATP + 712 H2O + KLMA 40084 subunit → 712 H+ + 712 ADP + 712 phosphate + 44 L-glycine + 65 L-serine + 10 L-glutamate + 20 L-glutamine + 18 L-aspartate + 26 L-alanine + 14 L-asparagine + 17 L-arginine + 39 L-threonine + 11 L-cysteine + 11 L-tryptophan + 14 L-methionine + 83 L-leucine + 42 L-valine + 40 L-isoleucine + 17 L-lysine + 19 L-proline + 11 L-histidine + 33 L-phenylalanine + 15 L-tyrosine in the cytoplasm. r_KLMA_40084_subunit_degradation, no gene assigned.
- KLMA_40084_M9_misf → KLMA_40084_M9_misf2 in the endoplasmic reticulum. KLMA 40084 M9 cycle accumulation, no gene assigned.
- 4 GDP-alpha-D-mannose[Golgi] + KLMA 40084 M8[Golgi] → 4 GDP[Golgi] + KLMA 40084 M8 GNG G1[Golgi] in the Golgi. KLMA 40084 M8 GLNG Golgi N linked glycosylation I sec Och1p complex, no gene assigned.
- 4 GDP-alpha-D-mannose[Golgi] + KLMA 40084 M8 GNG G1[Golgi] → 4 GDP[Golgi] + KLMA 40084 M8 GNG G2[Golgi] in the Golgi. KLMA 40084 M8 GLNG Golgi N linked glycosylation II sec MPOLI complex, no gene assigned.
- 31.2 GDP-alpha-D-mannose[Golgi] + KLMA 40084 M8 GNG G2[Golgi] → 31.2 GDP[Golgi] + KLMA 40084 M8 GNG G3[Golgi] in the Golgi. KLMA 40084 M8 GLNG Golgi N linked glycosylation III sec MPoLII complex, no gene assigned.
- 4 GDP-alpha-D-mannose[Golgi] + KLMA 40084 M8 GNG G3[Golgi] → 4 GDP[Golgi] + KLMA 40084 M8 GNG G4[Golgi] in the Golgi. KLMA 40084 M8 GLNG Golgi N linked glycosylation II sec Mnn1p Mnn2p Mnn5p complex, no gene assigned.
- KLMA 40084 M8 GNG G4[Golgi] → KLMA 40084 M8 GNG G4 mature[Golgi] in the Golgi. KLMA_40084_M8_GNG_G4 Mature, no gene assigned.
- KLMA_40087_OG_M1_M9_misf → KLMA_40087_OG_M1_M9_misf_G1 in the endoplasmic reticulum. KLMA 40087 OG M1 M9 ERAD2B, no gene assigned.
- KLMA_40087_OG_M1_M9_misf_G3 → KLMA_40087_OG_M1_M9_misf_G4 in the endoplasmic reticulum. KLMA 40087 OG M1 M9 GPImisfoldII, no gene assigned.
- KLMA_40087_OG_M1_M9_misf_G4 → KLMA_40087_OG_M1_M9_misf_G5 in the endoplasmic reticulum. KLMA_40087_OG_M1_M9_Survaliancecplx formation of misfoled protein_Yos9p_Hrd3p_Hrd1p_Usa1p_Der1p, no gene assigned.
- KLMA 40087 misfolding → KLMA 40087 subunit in the cytoplasm. KLMA_40087_degradation_misfolding_c, no gene assigned.
- 777 ATP + 777 H2O + KLMA 40087 subunit → 777 H+ + 777 ADP + 777 phosphate + 40 L-glycine + 47 L-serine + 18 L-glutamate + 24 L-glutamine + 20 L-aspartate + 59 L-alanine + 11 L-asparagine + 23 L-arginine + 37 L-threonine + 9 L-cysteine + 21 L-tryptophan + 13 L-methionine + 63 L-leucine + 53 L-valine + 41 L-isoleucine + 26 L-lysine + 23 L-proline + 8 L-histidine + 31 L-phenylalanine + 32 L-tyrosine in the cytoplasm. r_KLMA_40087_subunit_degradation, no gene assigned.
- KLMA_40087_OG_M1_M9_misf → KLMA_40087_OG_M1_M9_misf2 in the endoplasmic reticulum. KLMA 40087 OG M1 M9 cycle accumulation, no gene assigned.
- GDP-alpha-D-mannose[Golgi] + KLMA 40087 OG M1 M8[Golgi] → GDP[Golgi] + KLMA 40087 OG M1 M8 GNG G1[Golgi] in the Golgi. KLMA 40087 OG M1 M8 GLNG Golgi N linked glycosylation I sec Och1p complex, no gene assigned.
- GDP-alpha-D-mannose[Golgi] + KLMA 40087 OG M1 M8 GNG G1[Golgi] → GDP[Golgi] + KLMA 40087 OG M1 M8 GNG G2[Golgi] in the Golgi. KLMA 40087 OG M1 M8 GLNG Golgi N linked glycosylation II sec MPOLI complex, no gene assigned.
- 7.8 GDP-alpha-D-mannose[Golgi] + KLMA 40087 OG M1 M8 GNG G2[Golgi] → 7.8 GDP[Golgi] + KLMA 40087 OG M1 M8 GNG G3[Golgi] in the Golgi. KLMA 40087 OG M1 M8 GLNG Golgi N linked glycosylation III sec MPoLII complex, no gene assigned.
- GDP-alpha-D-mannose[Golgi] + KLMA 40087 OG M1 M8 GNG G3[Golgi] → GDP[Golgi] + KLMA 40087 OG M1 M8 GNG G4[Golgi] in the Golgi. KLMA 40087 OG M1 M8 GLNG Golgi N linked glycosylation II sec Mnn1p Mnn2p Mnn5p complex, no gene assigned.
- 3 GDP-alpha-D-mannose[Golgi] + KLMA 40087 OG M1 M8 GNG G4[Golgi] → 3 GDP[Golgi] + KLMA 40087 OG M1 M8 GNG G4 GOG G1[Golgi] in the Golgi. KLMA 40087 OG M1 M8 GNG G4 GLOG Golgi O linked manosylation I sec Kre2p ktr1p ktr3p complex, no gene assigned.
- 2 GDP-alpha-D-mannose[Golgi] + KLMA 40087 OG M1 M8 GNG G4 GOG G1[Golgi] → 2 GDP[Golgi] + KLMA 40087 OG M1 M8 GNG G4 GOG G2[Golgi] in the Golgi. KLMA 40087 OG M1 M8 GNG G4 GLOG Golgi O linked manosylation II sec Mnn1p complex, no gene assigned.
- KLMA 40087 OG M1 M8 GNG G4 GOG G2[Golgi] → KLMA 40087 OG M1 M8 GNG G4 GOG G2 mature[Golgi] in the Golgi. KLMA_40087_OG_M1_M8_GNG_G4_GOG_G2 Mature, no gene assigned.
- KLMA_40096_misf → KLMA_40096_misf_G1 in the endoplasmic reticulum. KLMA_40096_ERAD2B, no gene assigned.
- KLMA_40096_misf_G1 → KLMA_40096_misf_G2 in the endoplasmic reticulum. KLMA_40096_ER no real function3, no gene assigned.
- KLMA_40096_misf_G2 → KLMA_40096_misf_G3 in the endoplasmic reticulum. KLMA_40096_ER no real function4, no gene assigned.
- KLMA_40096_misf_G3 → KLMA_40096_misf_G4 in the endoplasmic reticulum. KLMA 40096 GPImisfoldII, no gene assigned.
- KLMA_40096_misf_G4 → KLMA_40096_misf_G5 in the endoplasmic reticulum. KLMA_40096_Survaliancecplx formation of misfoled protein_Yos9p_Hrd3p_Hrd1p_Usa1p_Der1p, no gene assigned.
- KLMA 40096 misf G6 → KLMA 40096 misfolding in the cytoplasm. KLMA 40096 ERAD sec Dsk2p Rad23p Uba1p complex, no gene assigned.
- KLMA 40096 misfolding → KLMA 40096 subunit in the cytoplasm. KLMA_40096_degradation_misfolding_c, no gene assigned.